Tyrosine, Tryptophan, and Phenylalanine Metabolism in an organism or community that the file does not name
Subsystem of JX_bin_13_pep (JianfengLiu1/Biohydrogen_GEMs_iMeta), a genome-scale metabolic model of an organism or community that the file does not name. It holds 20 reactions and 22 genes.
The model file names no subsystems; reactions are grouped by the subsystem or pathway that their identifiers have in BiGG, VMH, KEGG or MetaCyc, so a group may be only a fragment of its pathway.

1. 3-deoxy-D-arabino-heptulosonate 7-phosphate synthetase (DDPA), EC 2.5.1.54
   D-Erythrose 4-phosphate + H2O + Phosphoenolpyruvate -> 2-Dehydro-3-deoxy-D-arabino-heptonate 7-phosphate + Phosphate  (cytosol)
   Genes: JX_bin_13_GM000133
   Rhea 14717, 14718; KEGG R01826; MetaNetX MNXR97218

2. 3-dehydroquinate synthase (DHQS), EC 4.2.3.4
   2-Dehydro-3-deoxy-D-arabino-heptonate 7-phosphate -> 3-Dehydroquinate + Phosphate  (cytosol)
   Genes: JX_bin_13_GM000135 or JX_bin_13_GM000715
   Rhea 21968, 21969; KEGG R03083; MetaNetX MNXR97447

3. 3-dehydroquinate dehydratase, irreversible (DHQTi), EC 4.2.1.10
   3-Dehydroquinate -> 3-Dehydroshikimate + H2O  (cytosol)
   Genes: JX_bin_13_GM000140 or JX_bin_13_GM000385
   Rhea 21096, 21097; KEGG R03084; MetaNetX MNXR97449

4. Shikimate dehydrogenase (SHK3Dr), EC 1.1.1.25, 1.1.1.282
   3-Dehydroshikimate + H+ + NADPH <-> NADP+ + Shikimate  (cytosol)
   Genes: JX_bin_13_GM000139
   Rhea 17737, 17738; KEGG R02413; MetaNetX MNXR104378

5. Shikimate kinase (SHKK), EC 2.7.1.71
   ATP + Shikimate -> ADP + H+ + Shikimate 5-phosphate  (cytosol)
   Genes: JX_bin_13_GM000213
   Rhea 13121, 13122; KEGG R02412; MetaNetX MNXR104379

6. 3-phosphoshikimate 1-carboxyvinyltransferase (PSCVT), EC 2.5.1.19
   Phosphoenolpyruvate + Shikimate 5-phosphate <-> 5-O-(1-Carboxyvinyl)-3-phosphoshikimate + Phosphate  (cytosol)
   Genes: JX_bin_13_GM000136
   Rhea 21256, 21257; KEGG R03460; MetaNetX MNXR103226

7. Chorismate synthase (CHORS), EC 4.2.3.5
   5-O-(1-Carboxyvinyl)-3-phosphoshikimate -> Chorismate + Phosphate  (cytosol)
   Genes: JX_bin_13_GM000137
   Rhea 21020, 21021; KEGG R01714; MetaNetX MNXR96709

8. Anthranilate synthase (ANS), EC 4.1.3.27
   Chorismate + L-Glutamine -> Anthranilate + L-Glutamate + H+ + Pyruvate  (cytosol)
   Genes: JX_bin_13_GM000153
   Rhea 21732, 21733; KEGG R00986; MetaNetX MNXR95843

9. Anthranilate phosphoribosyltransferase (ANPRT), EC 2.4.2.18
   Anthranilate + 5-Phospho-alpha-D-ribose 1-diphosphate -> Diphosphate + N-(5-Phospho-D-ribosyl)anthranilate  (cytosol)
   Genes: JX_bin_13_GM000153 or JX_bin_13_GM000154
   Rhea 11768, 11769; KEGG R01073; MetaNetX MNXR95842

10. Phosphoribosylanthranilate isomerase (irreversible) (PRAIi), EC 5.3.1.24
   N-(5-Phospho-D-ribosyl)anthranilate -> 1-(2-Carboxyphenylamino)-1-deoxy-D-ribulose 5-phosphate  (cytosol)
   Genes: JX_bin_13_GM000156
   Rhea 21540, 21541; KEGG R03509; MetaNetX MNXR103156

11. Indole-3-glycerol-phosphate synthase (IGPS), EC 4.1.1.48
   1-(2-Carboxyphenylamino)-1-deoxy-D-ribulose 5-phosphate + H+ -> C'-(3-Indolyl)-glycerol 3-phosphate + CO2 + H2O  (cytosol)
   Genes: JX_bin_13_GM000155
   Rhea 23476, 23477; KEGG R03508; MetaNetX MNXR100814

12. Tryptophan synthase (indoleglycerol phosphate) (TRPS1), EC 4.2.1.20
   C'-(3-Indolyl)-glycerol 3-phosphate + L-Serine -> Glyceraldehyde 3-phosphate + H2O + L-Tryptophan  (cytosol)
   Genes: JX_bin_13_GM000157 or JX_bin_13_GM000158 or JX_bin_13_GM000812 or (JX_bin_13_GM000157 and JX_bin_13_GM000158) or (JX_bin_13_GM000158 and JX_bin_13_GM000812)
   Rhea 10532, 10533; KEGG R02722; MetaNetX MNXR104343

13. Tryptophan synthase (indoleglycerol phosphate) (TRPS3), EC 4.1.2.8, 4.2.1.20
   C'-(3-Indolyl)-glycerol 3-phosphate -> Glyceraldehyde 3-phosphate + Indole  (cytosol)
   Genes: JX_bin_13_GM000157 or JX_bin_13_GM000158
   Rhea 14081, 14082; KEGG R02340; MetaNetX MNXR99889

14. Tryptophan synthase (indole) (TRPS2), EC 4.2.1.122, 4.2.1.20
   Indole + L-Serine -> H2O + L-Tryptophan  (cytosol)
   Genes: JX_bin_13_GM000157 or JX_bin_13_GM000812
   Rhea 26434, 26435; KEGG R00674; MetaNetX MNXR104946

15. Phenylalanine transaminase (PHETA1), EC 2.6.1.1, 2.6.1.5, 2.6.1.57, 2.6.1.9
   2-Oxoglutarate + L-Phenylalanine <-> L-Glutamate + Phenylpyruvate  (cytosol)
   Genes: JX_bin_13_GM000455 or JX_bin_13_GM001084 or JX_bin_13_GM001124
   Rhea 25152, 25153; KEGG R00694; MetaNetX MNXR126234

16. Tyrosine transaminase (TYRTA), EC 2.6.1.1, 2.6.1.5, 2.6.1.57, 2.6.1.9
   2-Oxoglutarate + L-Tyrosine <-> 3-(4-Hydroxyphenyl)pyruvate + L-Glutamate  (cytosol)
   Genes: JX_bin_13_GM000455 or JX_bin_13_GM001084 or JX_bin_13_GM001124
   Rhea 15093, 15094; KEGG R00734; MetaNetX MNXR105000

17. Tyrosine transaminase  irreversible (TYRTAi), EC 2.6.1.1, 2.6.1.5, 2.6.1.57, 2.6.1.9
   3-(4-Hydroxyphenyl)pyruvate + L-Glutamate -> 2-Oxoglutarate + L-Tyrosine  (cytosol)
   Genes: JX_bin_13_GM000455
   Rhea 15093, 15094; KEGG R00734; MetaNetX MNXR105000

18. Chorismate mutase (CHORM), EC 5.4.99.5
   Chorismate -> Prephenate  (cytosol)
   Genes: JX_bin_13_GM000133 or JX_bin_13_GM000138 or JX_bin_13_GM001091
   Rhea 13897, 13898; KEGG R01715; MetaNetX MNXR96708

19. Prephenate dehydrogenase (PPND), EC 1.3.1.12
   NAD+ + Prephenate -> 3-(4-Hydroxyphenyl)pyruvate + CO2 + NADH  (cytosol)
   Genes: JX_bin_13_GM000134
   Rhea 13869, 13870; KEGG R01728; MetaNetX MNXR103121

20. Prephenate dehydratase (PPNDH), EC 4.2.1.51, 4.2.1.91
   H+ + Prephenate -> CO2 + H2O + Phenylpyruvate  (cytosol)
   Genes: JX_bin_13_GM000138
   Rhea 21648, 21649; KEGG R01373; MetaNetX MNXR126086